A KEGG organism pathway
Organism: Pseudomonas sp. LPH1 (Prokaryotes > Bacteria > other Gammaproteobacteria > Pseudomonas)
Projected from a reference pathway through KEGG orthologs, so not all of it need apply to this organism.
Only part of this genome's gene assignments is listed here.

Genes:
* BHQ29_07430: 3-deoxy-7-phosphoheptulonate synthase [K01626; EC 2.5.1.54]
* BHQ29_10365: 3-deoxy-7-phosphoheptulonate synthase [K01626; EC 2.5.1.54]
* BHQ29_11170: 3-deoxy-7-phosphoheptulonate synthase [K01626; EC 2.5.1.54]
* BHQ29_11825: AMP-binding protein [K01897; EC 6.2.1.3]
* BHQ29_14850: long-chain fatty acid--CoA ligase [K01897; EC 6.2.1.3]
* BHQ29_00935: polyamine ABC transporter permease [K02053]
* BHQ29_00150: ABC transporter permease [K02054]
* BHQ29_00940: ABC transporter permease [K02054]
* BHQ29_15730: ABC transporter substrate-binding protein [K02055]
* BHQ29_23125: Fur family transcriptional regulator [K09823]

Name of this pathway: Quorum sensing - Pseudomonas sp. LPH1
KEGG pathway pslp02024
Class: Cellular Processes > Cellular community - prokaryotes
